Reactions with no subsystem in Campylobacter upsaliensis JV21
Subsystem of AGORA2 Campylobacter upsaliensis JV21, a genome-scale metabolic model of Campylobacter upsaliensis JV21, version 2.01. It holds 14 reactions and 5 genes.

1. ATP synthase (four protons for one ATP), periplasmatic
   ADP [cytosol] + 4 proton [periplasm] + hydrogenphosphate [cytosol] => ATP [cytosol] + Water [cytosol] + 3 proton [cytosol]

2. Cytochrome oxidase, proton pump (Menaquinol), periplasmatic
   4 proton [cytosol] + Menaquinol 8 [cytosol] + 0.5 O2 [cytosol] => Water [cytosol] + 4 proton [periplasm] + Menaquinone 8 [cytosol]

3. cytochrome oxidase bd (menaquinol-8: 2 protons), periplasmatic
   2 proton [cytosol] + Menaquinol 8 [cytosol] + 0.5 O2 [cytosol] => Water [cytosol] + 2 proton [periplasm] + Menaquinone 8 [cytosol]

4. cytochrome oxidase bd (ubiquinol-8: 2 protons), periplasmatic
   2 proton [cytosol] + 0.5 O2 [cytosol] + Ubiquinol-8 [cytosol] => Water [cytosol] + 2 proton [periplasm] + Ubiquinone-8 [cytosol]

5. formate dehydrogenase (quinone-8: 2 protons), periplasmatic
   Formate [cytosol] + 3 proton [cytosol] + Ubiquinone-8 [cytosol] => Carbon dioxide [cytosol] + 2 proton [periplasm] + Ubiquinol-8 [cytosol]

6. hydrogenase (ubiquinone-8: 2 protons), periplasmatic
   Hydrogen [cytosol] + 2 proton [cytosol] + Ubiquinone-8 [cytosol] => 2 proton [periplasm] + Ubiquinol-8 [cytosol]

7. NADH dehydrogenase (ubiquinone-8 & 3.5 protons), periplasmatic
   4.5 proton [cytosol] + Nicotinamide adenine dinucleotide - reduced [cytosol] + Ubiquinone-8 [cytosol] => 3.5 proton [periplasm] + Nicotinamide adenine dinucleotide [cytosol] + Ubiquinol-8 [cytosol]

8. Respiratory nitrate reductase, periplasmic (Menaquinol), periplasmatic
   Menaquinol 8 [cytosol] + Nitrate [periplasm] => Water [periplasm] + Menaquinone 8 [cytosol] + Nitrite [periplasm]

9. Ammonia-forming cytochrome c nitrite reductase, periplasmic (Menaquinol), periplasmatic
   2 proton [periplasm] + 3 Menaquinol 8 [cytosol] + Nitrite [periplasm] => 2 Water [periplasm] + 3 Menaquinone 8 [cytosol] + Ammonium [periplasm]

10. Ammonia-forming cytochrome c nitrite reductase, periplasmic (Ubiquinol), periplasmatic
   2 proton [periplasm] + Nitrite [periplasm] + 3 Ubiquinol-8 [cytosol] => 2 Water [periplasm] + Ammonium [periplasm] + 3 Ubiquinone-8 [cytosol]

11. Respiratory nitrate reductase, periplasmic (Ubiquinol), periplasmatic
   Nitrate [periplasm] + Ubiquinol-8 [cytosol] => Water [periplasm] + Nitrite [periplasm] + Ubiquinone-8 [cytosol]

12. biomass525
   0.0078094 acyl carrier protein + 0.092476 Peptidoglycan polymer (n subunits) + 0.50006 L-alanine + 0.0078094 S-Adenosyl-L-methionine + 0.28827 L-arginine + 0.23468 L-asparagine + 0.23468 L-aspartate + 40.1701 ATP + 0.0078094 calcium(2+) + 0.0078094 Chloride + 0.0078094 Coenzyme A + 0.0078094 Co2+ + 0.025039 core oligosaccharide lipid A + 0.12988 CTP + 0.0078094 Cu2+ + 0.08898 L-cysteine + 0.011747 dATP + 0.011747 dCTP + 0.011747 dGTP + DNA replication + 0.011747 dTTP + 0.0078094 Flavin adenine dinucleotide oxidized + 0.0078094 Fe2+ + 0.0078094 Fe3+ + 0.25601 L-glutamine + 0.25601 L-glutamate + 0.5958 Glycine + 0.2091 GTP + 34.7965 Water + 0.092623 L-histidine + 0.28255 L-isoleucine + 0.0078094 potassium + 0.02504 KDO(2)-lipid IV(A) with laurate + 0.43866 L-leucine + 0.33355 L-lysine + 0.14934 L-methionine + 0.0078094 magnesium + 0.0078094 Mn2+ + 0.0078094 Nicotinamide adenine dinucleotide + 0.0078094 Nicotinamide adenine dinucleotide phosphate + 0.18056 L-phenylalanine + 0.21543 L-proline + Protein biosynthesis + 0.0078094 Pyridoxal 5-phosphate + 0.0078094 Riboflavin + RNA transcription + 0.2097 L-serine + 0.0078094 sulfate + 0.24665 L-threonine + 0.055157 L-tryptophan + 0.13425 L-tyrosine + 0.092476 Undecaprenyl diphosphate + 0.14027 UTP + 0.4116 L-valine + 0.0078094 Zinc => 0.092476 Peptidoglycan polymer (n-1 subunits) + 40 ADP + 0.0078094 apoprotein + Produced biomass + 40 proton + 39.9922 hydrogenphosphate + 0.6024 Diphosphate  (cytosol)

13. cytochrome-c oxidase (2 protons), EC 1.9.3.1
   2 Ferrocytochrome C + 2 proton + 0.5 O2 => 2 Ferricytochrome c + Water  (cytosol)
   Genes: 888826.3.peg.1108 and 888826.3.peg.1109 and 888826.3.peg.1110 and 888826.3.peg.1111

14. Cytochrome c nitrite reductase, EC 1.7.2.2
   6 Ferricytochrome c + 2 Water + Ammonium <=> 6 Ferrocytochrome C + 8 proton + Nitrite  (cytosol)
   Genes: 888826.3.peg.666